Peptidoglycan biosynthesis in Nitrosospira multiformis (strain ATCC 25196 / NCIMB 11849)
Subsystem of Path2Models BMID000000140615, a genome-scale metabolic model of Nitrosospira multiformis (strain ATCC 25196 / NCIMB 11849). It holds 14 reactions and 10 genes.
The model assigns no subsystems; reactions are grouped by the KEGG pathway of their KEGG reaction, so a group may be only a fragment of its pathway. Arrows are two-way because the pipeline did not curate directions.

reaction | equation | compartment | EC | gene rule | PMID
MNXR5251_i: UDP-N-acetylmuramoyl-L-alanyl-D-glutamyl-meso-2,6-diaminoheptanedioate:D-alanyl-D-alanine ligase(ADP-forming) | H(+) + UDP-N-acetylmuramoyl-L-alanyl-D-glutamyl-6-carboxy-L-lysyl-D-alanyl-D-alanine + ADP + phosphate ⇌ UDP-N-acetylmuramoyl-L-alanyl-D-gamma-glutamyl-meso-2,6-diaminoheptanedioate(4-) + ATP + D-alanyl-D-alanine | intracellular | 6.3.2.10, 6.3.2.15 | Nmul_A2498 | -
MNXR614_i: D-alanine:D-alanine ligase (ADP-forming) | H(+) + D-alanyl-D-alanine + ADP + phosphate ⇌ 2 D-alanine zwitterion + ATP | intracellular | 6.3.2.4 | Nmul_A2491 | -
MNXR56012_i: UDP-N-acetylmuramoyl-L-alanyl-D-glutamyl-L-lysine:alanyl-D-alanine ligase (ADP-forming) | H(+) + ADP + UDP-N-acetyl-alpha-D-muramoyl-L-alanyl-gamma-D-glutamyl-L-lysyl-D-alanyl-D-alanine + phosphate ⇌ ATP + D-alanyl-D-alanine + UDP-N-acetylmuramoyl-L-alanyl-D-gamma-glutamyl-L-lysine(3-) | intracellular | 6.3.2.10 | Nmul_A2498 | -
MNXR5186_i: UDP-N-acetylmuramoyl-L-alanyl-D-glutamate:(L)-meso-2,6-diaminoheptanedioate gamma-ligase (ADP-forming) | H(+) + UDP-N-acetylmuramoyl-L-alanyl-D-gamma-glutamyl-meso-2,6-diaminoheptanedioate(4-) + ADP + phosphate ⇌ ATP + meso-2,6-diaminopimelic acid dizwitterion + UDP-N-acetylmuramoyl-L-alanyl-D-glutamate(4-) | intracellular | 6.3.2.13 | Nmul_A2499 | -
MNXR5205_i: UDP-N-acetylmuramoyl-L-alanine:D-glutamate ligase(ADP-forming) | H(+) + ADP + phosphate + UDP-N-acetylmuramoyl-L-alanyl-D-glutamate(4-) ⇌ UDP-N-acetylmuramoyl-L-alaninate(3-) + ATP + D-glutamate | intracellular | 6.3.2.9 | Nmul_A2496 | -
MNXR55986_i: UDP-N-acetylmuramate:L-alanine ligase (ADP-forming) | H(+) + UDP-N-acetylmuramoyl-L-alaninate(3-) + ADP + phosphate ⇌ ATP + L-alanine zwitterion + UDP-N-acetyl-alpha-D-muramate | intracellular | 6.3.2.8 | Nmul_A2493 | -
MNXR56251_i: UDP-N-acetylmuramate:NADP+ oxidoreductase | H(+) + NADH(2-) + UDP-N-acetyl-3-O-(1-carboxylatovinyl)-alpha-D-glucosamine ⇌ UDP-N-acetyl-alpha-D-muramate + NAD(+) | intracellular | 1.1.1.158 | Nmul_A2492 | -
MNXR55988_i: UDP-N-acetylmuramate:NADP+ oxidoreductase | H(+) + UDP-N-acetyl-3-O-(1-carboxylatovinyl)-alpha-D-glucosamine + NADPH ⇌ NADP(+) + UDP-N-acetyl-alpha-D-muramate | intracellular | 1.1.1.158 | Nmul_A2492 | -
MNXR56541_i: undecaprenyl-diphosphate phosphohydrolase | H2O + Undecaprenyl diphosphate ⇌ H(+) + ditrans,octacis-undecaprenyl phosphate + phosphate | intracellular | 3.6.1.27 | Nmul_A2286 | -
MNXR59903_i: UDPMurAc(oyl-L-Ala-D-gamma-Glu-L-Lys-D-Ala-D-Ala):undecaprenyl-phosphate phospho-N-acetylmuramoyl-pentapeptide-transferase | undecaprenyldiphosphonato-N-acetylmuramoyl-L-alanyl-D-gamma-glutamyl-L-lysyl-D-alanyl-D-alanine + UMP(2-) ⇌ UDP-N-acetyl-alpha-D-muramoyl-L-alanyl-gamma-D-glutamyl-L-lysyl-D-alanyl-D-alanine + ditrans,octacis-undecaprenyl phosphate | intracellular | 2.7.8.13 | Nmul_A2497 | -
MNXR36199_i: UDP-N-acetylmuramoyl-L-alanyl-gamma-D-glutamyl-meso-2,6-diaminopimeloyl-D-alanyl-D-alanine:undecaprenyl-phosphate phospho-N-acetylmuramoyl-pentapeptide-transferase | UDP-N-acetylmuramoyl-L-alanyl-D-glutamyl-6-carboxy-L-lysyl-D-alanyl-D-alanine + ditrans,octacis-undecaprenyl phosphate ⇌ N-acetylmuramoyl-L-alanyl-D-glutamyl-meso-2,6-diaminopimelyl-D-alanyl-D-alanine-diphosphoundecaprenol + UMP(2-) | intracellular | 2.7.8.13 | Nmul_A2497 | -
MNXR55985_i: UDP-N-acetyl-D-glucosamine:undecaprenyl-diphospho-N-acetylmuramoyl-L-alanyl-gamma-D-glutamyl-meso-2,6-diaminopimeloyl-D-alanyl-D-alanine 4-beta-N-acetylglucosaminlytransferase | H(+) + N-acetylmuramoyl-L-alanyl-D-glutamyl-meso-2,6-diaminopimelyl-D-alanyl-D-alanine-diphosphoundecaprenyl-N-acetylglucosamine + UDP ⇌ N-acetylmuramoyl-L-alanyl-D-glutamyl-meso-2,6-diaminopimelyl-D-alanyl-D-alanine-diphosphoundecaprenol + UDP-N-acetyl-alpha-D-glucosamine(2-) | intracellular | 2.4.1.227 | Nmul_A2494 | -
MNXR55980_i: Phosphoenolpyruvate:UDP-N-acetyl-D-glucosamine 1-carboxyvinyl-transferase | UDP-N-acetyl-alpha-D-glucosamine(2-) + phosphoenolpyruvate ⇌ UDP-N-acetyl-3-O-(1-carboxylatovinyl)-alpha-D-glucosamine + phosphate | intracellular | 2.5.1.7 | Nmul_A0886 | -
MNXR55984_i: UDP-N-acetyl-D-glucosamine:N-acetyl-alpha-D-muramyl(oyl-L-Ala-gamma-D-Glu-L-Lys-D-Ala-D-Ala)-diphosphoundecaprenol 4-beta-N-acetylglucosaminlytransferase | H(+) + undecaprenyldiphosphonato-N-acetyl-(N-acetylglucosaminyl)muramoyl-L-alanyl-gamma-D-glutamyl-L-lysyl-D-alanyl-D-alanine + UDP ⇌ undecaprenyldiphosphonato-N-acetylmuramoyl-L-alanyl-D-gamma-glutamyl-L-lysyl-D-alanyl-D-alanine + UDP-N-acetyl-alpha-D-glucosamine(2-) | intracellular | 2.4.1.227 | Nmul_A2494 | -

Genes: Nmul_A2498, Nmul_A2499, Nmul_A2493, Nmul_A2496, Nmul_A2491, Nmul_A0886, Nmul_A2492, Nmul_A2286, Nmul_A2494, Nmul_A2497